One subsystem of Path2Models BMID000000141192, a genome-scale metabolic model of Lactobacillus casei (strain Zhang): 2 reactions and 2 genes.
The model assigns no subsystems; reactions are grouped by the KEGG pathway of their KEGG reaction, so a group may be only a fragment of its pathway. Arrows are two-way because the pipeline did not curate directions.

1. O3-acetyl-L-serine:hydrogen-sulfide 2-amino-2-carboxyethyltransferase, EC 2.5.1.47, 2.5.1.49, 2.5.1.65, 4.2.99.8
   acetate + L-cysteine zwitterion <-> O-acetyl-L-serine zwitterion + hydrogen sulfide  (intracellular)
   Genes: LCAZH_0511
   KEGG R00897

2. Succinyl-CoA:L-homoserine O-succinyltransferase, EC 2.3.1.46
   CoA + O-succinyl-L-homoserinate(1-) <-> L-homoserine zwitterion + succinyl-CoA(5-)  (intracellular)
   Genes: LCAZH_0510
   KEGG R01777

Subsystem: Sulfur metabolism